# Vitamin B6 metabolism - Mycobacterium canettii CIPT 140010059
KEGG pathway mce00750
Organism: Mycobacterium canettii CIPT 140010059 (Prokaryotes > Bacteria > Actinomycetota > Mycobacterium)
Genes are placed on KEGG's reference pathway by orthology. The organism may not use every step.
Only part of this genome's gene assignments is listed here.
Class: Metabolism > Metabolism of cofactors and vitamins

Reactions
- 2-Oxo-3-hydroxy-4-phosphobutanoate <=> O-Phospho-4-hydroxy-L-threonine. O-Phospho-4-hydroxy-L-threonine + 2-Oxoglutarate <=> 2-Oxo-3-hydroxy-4-phosphobutanoate + L-Glutamate (R05085, EC 2.6.1.52). Catalysed by phosphoserine aminotransferase: serC (MCAN_08851).
- Pyridoxine phosphate => Pyridoxal phosphate. Pyridoxine phosphate + Oxygen <=> Hydrogen peroxide + Pyridoxal phosphate (R00278, EC 1.4.3.5). Catalysed by pyridoxamine 5'-phosphate oxidase: pdxH (MCAN_26501).
- D-Ribose 5-phosphate + D-Glyceraldehyde 3-phosphate + L-Glutamine => Pyridoxal phosphate. D-Ribose 5-phosphate + D-Glyceraldehyde 3-phosphate + L-Glutamine <=> Pyridoxal phosphate + L-Glutamate + 3 H2O + Orthophosphate (R10089, EC 4.3.3.6). Catalysed by pyridoxal 5'-phosphate synthase pdxS subunit: MCAN_26491; pyridoxal 5'-phosphate synthase pdxT subunit: MCAN_26471.
- O-Phospho-4-hydroxy-L-threonine => 4-Hydroxy-L-threonine. O-Phospho-4-hydroxy-L-threonine + H2O <=> 4-Hydroxy-L-threonine + Orthophosphate (R05086, EC 4.2.3.1). Catalysed by threonine synthase: thrC (MCAN_13121).
- Pyridoxine <=> Pyridoxal. Pyridoxine + Oxygen <=> Pyridoxal + Hydrogen peroxide (R01711, EC 1.4.3.5). Catalysed by pyridoxamine 5'-phosphate oxidase: pdxH.
- Pyridoxamine phosphate => Pyridoxal phosphate. Pyridoxamine phosphate + H2O + Oxygen <=> Pyridoxal phosphate + Ammonia + Hydrogen peroxide (R00277, EC 1.4.3.5). Catalysed by pyridoxamine 5'-phosphate oxidase: pdxH.
- Pyridoxamine <=> Pyridoxal. Pyridoxamine + H2O + Oxygen <=> Pyridoxal + Ammonia + Hydrogen peroxide (R01710, EC 1.4.3.5). Catalysed by pyridoxamine 5'-phosphate oxidase: pdxH.

Modules complete in this genome
- Pyridoxal phosphate biosynthesis, R5P + glyceraldehyde-3P + glutamine => pyridoxal-P (M00916)
